P3_B1 (Mvgnu/glyclact): Fatty Acid Degradation
Organism: an organism or community that the file does not name
3 reactions and 1 gene.
The model file names no subsystems; reactions are grouped by the subsystem or pathway that their identifiers have in BiGG, VMH, KEGG or MetaCyc, so a group may be only a fragment of its pathway.

1. Acyl-CoA dehydrogenase (octanoyl-CoA), EC 1.3.99.3
   NAD+ + Octanoyl-CoA (n-C8:0CoA) <=> H+ + NADH + Trans-Oct-2-enoyl-CoA  (cytosol)
   MetaNetX MNXR95310

2. Fatty acid  CoA ligase  tetradecanoate
   ATP + CoA + Tetradecanoate (n-C14:0) => AMP + Diphosphate + Tetradecanoyl-CoA (n-C14:0CoA)  (cytosol)
   Genes: HABNMBOG_00773
   MetaNetX MNXR99145

3. Acyl-CoA dehydrogenase (tetradecanoyl-CoA), EC 1.3.99.3
   NAD+ + Tetradecanoyl-CoA (n-C14:0CoA) <=> H+ + NADH + Trans-Tetradec-2-enoyl-CoA  (cytosol)
   MetaNetX MNXR95315